EColiCore2 (ECC2) (klamt-lab/CommModelPy): Reactions with no subsystem
Organism: an organism or community that the file does not name
2 reactions.

- 0.000223 10-Formyltetrahydrofolate [cytosol] + 2.6e-05 [2Fe-2S]iron-sulfurcluster [cytosol] + 0.000223 2-Octaprenyl-6-hydroxyphenol [cytosol] + 0.00026 [4Fe-4S]iron-sulfurcluster [cytosol] + 0.51369 L-Alanine [cytosol] + 0.000223 S-Adenosyl-L-methionine [cytosol] + 0.29579 L-Arginine [cytosol] + 0.24105 L-Asparagine [cytosol] + 0.24105 L-Aspartate [cytosol] + 54.1248 ATP [cytosol] + 0.000122 bis-molybdopteringuaninedinucleotide [cytosol] + 2e-06 Biotin [cytosol] + 0.005205 Calcium [cytosol] + 0.005205 Chloride [cytosol] + 0.000576 CoenzymeA [cytosol] + 2.5e-05 Co2+ [cytosol] + 0.13351 CTP [cytosol] + 0.000709 Cu2+ [cytosol] + 0.09158 L-Cysteine [cytosol] + 0.026166 dATP [cytosol] + 0.027017 dCTP [cytosol] + 0.027017 dGTP [cytosol] + 0.026166 dTTP [cytosol] + 0.000223 Flavinadeninedinucleotideoxidized [cytosol] + 0.006715 Fe2+ [cytosol] + 0.007808 Fe3+ [cytosol] + 0.26316 L-Glutamine [cytosol] + 0.26316 L-Glutamate [cytosol] + 0.61264 Glycine [cytosol] + 0.2151 GTP [cytosol] + 48.6015 H2O [cytosol] + 0.094738 L-Histidine [cytosol] + 0.29053 L-Isoleucine [cytosol] + 0.19519 potassium [cytosol] + 0.45053 L-Leucine [cytosol] + 0.34316 L-Lysine [cytosol] + 0.15369 L-Methionine [cytosol] + 0.008675 magnesium [cytosol] + 0.000223 5,10-Methylenetetrahydrofolate [cytosol] + 0.000691 Mn2+ [cytosol] + 7e-06 Molybdate [cytosol] + 0.001831 Nicotinamideadeninedinucleotide [cytosol] + 0.000447 Nicotinamideadeninedinucleotidephosphate [cytosol] + 0.013013 Ammonium [cytosol] + 0.000323 nickel [cytosol] + 0.017868 phosphatidylethanolamine(dihexadecanoyl,n-C16:0) [cytosol] + 0.054154 phosphatidylethanolamine(dihexadec-9enoyl,n-C16:1) [cytosol] + 0.18527 L-Phenylalanine [cytosol] + 0.000223 Protoheme [cytosol] + 0.22106 L-Proline [cytosol] + 0.000223 Pyridoxal5#-phosphate [cytosol] + 0.000223 Riboflavin [cytosol] + 0.21579 L-Serine [cytosol] + 0.000223 Siroheme [cytosol] + 0.004338 Sulfate [cytosol] + 0.000223 5,6,7,8-Tetrahydrofolate [cytosol] + 0.000223 Thiaminediphosphate [cytosol] + 0.25369 L-Threonine [cytosol] + 0.056843 L-Tryptophan [cytosol] + 0.1379 L-Tyrosine [cytosol] + 5.5e-05 Undecaprenyldiphosphate [cytosol] + 0.1441 UTP [cytosol] + 0.42316 L-Valine [cytosol] + 0.000341 Zinc [cytosol] + 0.019456 KDO(2)-lipidIV(A) [extracellular space] + 0.013894 twodisacharidelinkedmureinunits,pentapeptidecrosslinkedtetrapeptide(A2pm-D-ala)(middleofchain) [periplasm] + 0.045946 phosphatidylethanolamine(dihexadecanoyl,n-C16:0) [periplasm] + 0.02106 phosphatidylethanolamine(dihexadec-9enoyl,n-C16:1) [periplasm] => 53.95 ADP [cytosol] + 53.95 H+ [cytosol] + 53.9457 Phosphate [cytosol] + 0.7739 Diphosphate [cytosol] + Biomass [external_Species]. Ec_biomass_iJO1366_core_53p95M, no gene assigned.
- glutaredoxin(oxidized) + 2 Reducedglutathione => glutaredoxin(reduced) + Oxidizedglutathione in the cytosol. Glutaredoxin reductase (EC 1.8.4.2), no gene assigned.